One subsystem of gapfilled_cpd15793_c0 (C-CoMP-STC/GEM-mit1002), a genome-scale metabolic model of an organism or community that the file does not name: 10 reactions and 7 genes.
The model file names no subsystems; reactions are grouped by the subsystem or pathway that their identifiers have in BiGG, VMH, KEGG or MetaCyc, so a group may be only a fragment of its pathway.

- S-Adenosyl-L-methionine + Malonyl-acyl-carrierprotein- <-> S-Adenosyl-homocysteine + Malonyl-acp-methyl-ester in the cytosol. rxn41452_c0 (EC 2.1.1.197), encoded by 1337.
- Malonyl-acyl-carrierprotein- + Malonyl-acp-methyl-ester <-> CO2 + ACP + 3-Ketoglutaryl-ACP-methyl-ester in the cytosol. 3-oxo-glutaryl-[acp] methyl ester synthase, encoded by 2453 or 1666.
- NADPH + H+ + 3-Ketoglutaryl-ACP-methyl-ester <-> NADP + 3-Hydroxyglutaryl-ACP-methyl-ester in the cytosol. 3-oxo-glutaryl-[acp] methyl ester reductase (EC 1.1.1.100), encoded by 1664.
- 3-Hydroxyglutaryl-ACP-methyl-ester -> H2O + Enoylglutaryl-ACP-methyl-esters in the cytosol. RXN-11477 (EC 4.2.1.59), encoded by 988.
- NADPH + H+ + Enoylglutaryl-ACP-methyl-esters <-> NADP + Glutaryl-ACP-methyl-esters in the cytosol. RXN-11478 (EC 1.3.1.10), encoded by 3377.
- Malonyl-acyl-carrierprotein- + Glutaryl-ACP-methyl-esters -> CO2 + ACP + 3-Ketopimeloyl-ACP-methyl-esters in the cytosol. RXN-11479 (EC 2.3.1.41), encoded by 2453.
- NADPH + H+ + 3-Ketopimeloyl-ACP-methyl-esters <-> NADP + 3-hydroxypimeloyl-ACP-methyl-esters in the cytosol. 3-oxo-pimeloyl-[acp] methyl ester reductase (EC 1.1.1.100), encoded by 1664.
- 3-hydroxypimeloyl-ACP-methyl-esters -> H2O + Enoylpimeloyl-ACP-methyl-esters in the cytosol. RXN-11481 (EC 4.2.1.59), encoded by 988.
- NADPH + H+ + Enoylpimeloyl-ACP-methyl-esters <-> NADP + O-[S-(6-methoxycarbonylhexanoyl)pantetheine-4'-phosphoryl]-L-serine(1-) residue in the cytosol. RXN-11482 (EC 1.3.1.10), encoded by 3377.
- 2 S-Adenosyl-L-methionine + L-Cysteine + Dethiobiotin -> L-Alanine + 2 L-Methionine + BIOT + 2 5'-Deoxyadenosine in the cytosol. biotin synthase (EC 2.8.1.6), encoded by 1335.

Subsystem: biotin biosynthesis I